Cardiolipin Biosynthesis CL(20:2(11Z,14Z)/22:6(4Z,7Z,10Z,13Z,16Z,19Z)/20:5(5Z,8Z,11Z,14Z,17Z)/18:2(9Z,12Z)) (SMP0256180)

Organism: Homo sapiens
Category: Metabolite Pathway / Metabolic

Summary
Cardiolipin (CL) is an important component of the inner mitochondrial membrane where it constitutes about 20% of the total lipid composition. It is essential for the optimal function of numerous enzymes that are involved in mitochondrial energy metabolism (Wikipedia). Cardiolipin biosynthesis occurs mainly in the mitochondria, but there also exists an alternative synthesis route for CDP-diacylglycerol that takes place in the endoplasmic reticulum. This second route may supplement this pathway. All membrane-localized enzymes are coloured dark green in the image. First, dihydroxyacetone phosphate (or glycerone phosphate) from glycolysis is used by the cytosolic enzyme glycerol-3-phosphate dehydrogenase [NAD(+)] to synthesize sn-glycerol 3-phosphate. Second, the mitochondrial outer membrane enzyme glycerol-3-phosphate acyltransferase esterifies an acyl-group to the sn-1 position of sn-glycerol 3-phosphate to form 1-acyl-sn-glycerol 3-phosphate (lysophosphatidic acid or LPA). Third, the enzyme 1-acyl-sn-glycerol-3-phosphate acyltransferase converts LPA into phosphatidic acid (PA or 1,2-diacyl-sn-glycerol 3-phosphate) by esterifying an acyl-group to the sn-2 position of the glycerol backbone. PA is then transferred to the inner mitochondrial membrane to continue cardiolipin synthesis. Fourth, magnesium-dependent phosphatidate cytidylyltransferase catalyzes the conversion of PA into CDP-diacylglycerol. Fifth, CDP-diacylglycerol--glycerol-3-phosphate 3-phosphatidyltransferase synthesizes phosphatidylglycerophosphate (PGP). Sixth, phosphatidylglycerophosphatase and protein-tyrosine phosphatase dephosphorylates PGP to form phosphatidylglycerol (PG). Last, cardiolipin synthase catalyzes the synthesis of cardiolipin by transferring a phosphatidyl group from a second CDP-diacylglycerol to PG. It requires a divalent metal cation cofactor.

Reactions among these elements
1. Dihydroxyacetone phosphate + NADH => Glycerol 3-phosphate + NAD; enzyme: Glycerol-3-phosphate dehydrogenase [NAD(+)], cytoplasmic (GPD1)
2. Eicosadienoyl-CoA + Glycerol 3-phosphate => Coenzyme A + LysoPA(20:2(11Z,14Z)/0:0); enzyme: Glycerol-3-phosphate acyltransferase (GPAM)
3. LysoPA(20:2(11Z,14Z)/0:0) + Docosahexaenoyl-CoA => Coenzyme A + PA(20:2(11Z,14Z)/22:6(4Z,7Z,10Z,13Z,16Z,19Z)); enzyme: 1-Acyl-sn-glycerol-3-phosphate acyltransferase epsilon

Proteins
Glycerol-3-phosphate dehydrogenase [NAD(+)], cytoplasmic (GPD1, P21695); 1-Acyl-sn-glycerol-3-phosphate acyltransferase epsilon (AGPAT5, Q9NUQ2); Phosphatidate cytidylyltransferase 2 (CDS2, O95674); CDP-diacylglycerol--glycerol-3-phosphate 3-phosphatidyltransferase, mitochondrial (PGS1, Q32NB8); Phosphatidylglycerophosphatase and protein-tyrosine phosphatase 1 (PTPMT1, Q8WUK0); Cardiolipin synthase (CRLS1, Q9UJA2); Glycerol-3-phosphate acyltransferase

Genes in the diagram
GPAM

Metabolites
Coenzyme A; Cytidine monophosphate; Cytidine triphosphate; Dihydroxyacetone phosphate; Docosahexaenoyl-CoA; Eicosadienoyl-CoA; Glycerol 3-phosphate; Hydrogen Ion; LysoPA(20:2(11Z,14Z)/0:0); NAD; NADH; PA(20:2(11Z,14Z)/22:6(4Z,7Z,10Z,13Z,16Z,19Z)); PG(16:0/16:0); Phosphate; Pyrophosphate; Water

References
PMID 16678169, PMID 21173190, PMID 22409430, PMID 18238778, PMID 24549054, PMID 7772607, PMID 14702039, PMID 17974005